1496.3082.PATRIC.KEGGprot.bhi (csbl/cdifficile_diet_interactions): Cyanoamino acid metabolism
Organism: an organism or community that the file does not name
5 reactions and 5 genes.
The model file names no subsystems; reactions are grouped by the subsystem or pathway that their identifiers have in BiGG, VMH, KEGG or MetaCyc, so a group may be only a fragment of its pathway.
Identifiers like now:GBF35_11770 are KEGG genes, often of other species, which seem to stand in for this genome's matching genes.

1. (R)-Prunasin beta-D-glucohydrolase (rxn15343_c), EC 3.2.1.118
   H2O + (R)-Prunasin <-> Mandelonitrile + ALPHA-D-GLUCOSE  (cytosol)
   Genes: now:GBF35_11770 or noa:BKM31_32915

2. amygdalin beta-glucosidase (rxn15387_c), EC 3.2.1.117
   (R)-Prunasin + ALPHA-D-GLUCOSE <-> (R)-Amygdalin + H2O  (cytosol)
   Genes: now:GBF35_11770 or noa:BKM31_32915

3. (5-Glutamyl)-peptide:amino-acid 5-glutamyltransferase (rxn02791_c), EC 2.3.2.2
   L-3-Cyanoalanine + L-Glutamate <-> gamma-Glutamyl-beta-cyanoalanine + H2O  (cytosol)
   Genes: cdf:CD630_15340

4. alpha-Aminopropiononitrile aminohydrolase (rxn15410_c), EC 3.5.5.1
   alpha-Aminopropiononitrile + 2 H2O + H+ <-> NH3 + D-Alanine  (cytosol)
   Genes: cdf:CD630_28420 or lrs:PX52LOC_04805

5. gamma-Amino-gamma-cyanobutanoate aminohydrolase (rxn15274_c), EC 3.5.5.1
   4-Amino-4-cyanobutanoic acid + 2 H2O <-> NH3 + D-Glutamate  (cytosol)
   Genes: cdf:CD630_28420 or lrs:PX52LOC_04805

Genes: now:GBF35_11770, noa:BKM31_32915, cdf:CD630_15340, cdf:CD630_28420, lrs:PX52LOC_04805